Gut microbiome atlas model msp_0482: Citrate cycle (TCA cycle)
Organism: Mitsuokella multacida (metagenomic species pangenome msp_0482)
9 reactions.
The model file names no subsystems; reactions are grouped by the subsystem or pathway that their identifiers have in BiGG, VMH, KEGG or MetaCyc, so a group may be only a fragment of its pathway.

reaction | equation | compartment | EC | gene rule | PMID
Oxalosuccinate:NADP+ oxidoreductase (decarboxylating) | H+ + Oxalosuccinate -> CO2 + 2-Oxoglutarate | cytosol | 1.1.1.42 | - | -
2-oxoglutarate:ferredoxin oxidoreductase (decarboxylating) | CoA + 2-Oxoglutarate + 2 Oxidizedferredoxin -> CO2 + 2 H+ + Succinyl-CoA + 2 Reducedferredoxin | cytosol | 1.2.7.3 | - | -
Succinate:CoA ligase (ADP-forming) | ATP + CoA + Succinate <-> ADP + Phosphate + Succinyl-CoA | cytosol | 6.2.1.4, 6.2.1.5 | - | -
(S)-malate:NAD+ oxidoreductase | NAD + L-Malate <-> NADH + Oxaloacetate + H+ | cytosol | 1.1.1.37 | - | -
Pyruvate:carbon-dioxide ligase (ADP-forming) | ATP + Pyruvate + H2CO3 <-> ADP + Phosphate + Oxaloacetate + H+ | cytosol | 6.4.1.1 | - | -
Citrate oxaloacetate-lyase ((pro-3S)-CH2COO- -> acetyl-CoA) | H2O + Acetyl-CoA + Oxaloacetate -> CoA + H+ + Citrate | cytosol | 2.3.3.1, 2.3.3.3, 4.1.3.7 | - | -
(S)-Malate hydro-lyase | L-Malate <-> H2O + Fumarate | cytosol | 4.2.1.2 | - | -
Succinate:ubiquinone oxidoreductase | Succinate + Q <-> Fumarate + QH2 | cytosol | 1.3.5.1 | - | -
Isocitrate:NADP+ oxidoreductase (decarboxylating) | NADPH + H+ + Oxalosuccinate -> NADP + Isocitrate | cytosol | 1.1.1.42 | - | -